One subsystem of SRR9205809.asm1 (Gibbons-Lab/2021_microbiome_course_data), a genome-scale metabolic model of an organism or community that the file does not name: 8 reactions and 1 gene.
The model file names no subsystems; reactions are grouped by the subsystem or pathway that their identifiers have in BiGG, VMH, KEGG or MetaCyc, so a group may be only a fragment of its pathway.

- H2O + Nicotinamide adenine dinucleotide - reduced -> (R)-NADHX in the cytosol. NADH hydratase, encoded by k141_48_120 (can also be spontaneous).
- Adenosine 5'-(3-{5-[(2S)-5-carbamoyl-2-hydroxy-3,4-dihydropyridin-1-yl]-5-deoxy-?-D-ribofuranosyl} dihydrogen diphosphate) <-> (R)-NADHX in the cytosol. NADHX epimerase, no gene assigned.
- H2O + Nicotinamide adenine dinucleotide - reduced -> Adenosine 5'-(3-{5-[(2S)-5-carbamoyl-2-hydroxy-3,4-dihydropyridin-1-yl]-5-deoxy-?-D-ribofuranosyl} dihydrogen diphosphate) in the cytosol. NADH hydratase, encoded by k141_48_120 (can also be spontaneous).
- ADP + Adenosine 5'-(3-{5-[(2S)-5-carbamoyl-2-hydroxy-3,4-dihydropyridin-1-yl]-5-deoxy-?-D-ribofuranosyl} dihydrogen diphosphate) -> AMP + H+ + Nicotinamide adenine dinucleotide - reduced + Phosphate in the cytosol. NADHX dehydratase, no gene assigned.
- H2O + Nicotinamide adenine dinucleotide phosphate - reduced -> (R)-NADPHX in the cytosol. NADPH hydratase, encoded by k141_48_120 (can also be spontaneous).
- (R)-NADPHX <-> (S)-NADPHX in the cytosol. NADPHX epimerase, no gene assigned.
- ADP + (S)-NADPHX -> AMP + H+ + Nicotinamide adenine dinucleotide phosphate - reduced + Phosphate in the cytosol. NADPHX dehydratase, no gene assigned.
- H2O + Nicotinamide adenine dinucleotide phosphate - reduced -> (S)-NADPHX in the cytosol. NADPH hydratase, encoded by k141_48_120 (can also be spontaneous).

Subsystem: Metabolite Repair